EromaleaeSJ2008 (maureencarey/paradigm): Amino Acid Metabolism
Organism: an organism or community that the file does not name
4 reactions.
The model file names no subsystems; reactions are grouped by the subsystem or pathway that their identifiers have in BiGG, VMH, KEGG or MetaCyc, so a group may be only a fragment of its pathway.

1. L-alanine dehydrogenase, EC 1.4.1.1
   L-Alanine + H2O + NAD+ → H+ + NADH + Ammonium + Pyruvate  (cytosol)
   Rhea 18406, 18408; KEGG R00396; MetaNetX MNXR95687

2. Citramalate synthase
   Acetyl-CoA + H2O + Pyruvate → Citramalate + CoA + H+  (cytosol)
   MetaNetX MNXR96734

3. Citramalate dehydratase
   Citramalate → Citraconate + H2O  (cytosol)
   MetaNetX MNXR96729

4. 3-methylmalate hydratase, EC 4.2.1.35
   Citraconate + H2O → D-erythro-3-Methylmalate  (cytosol)
   Rhea 42425, 42424; KEGG R03898; MetaNetX MNXR96730